Metabolic pathways - Emticicia sp. 21SJ11W-3 (part 1 of 7)
KEGG pathway emz01100
Organism: Emticicia sp. 21SJ11W-3 (Prokaryotes > Bacteria > Bacteroidota > Emticicia)
Genes are placed on KEGG's reference pathway by orthology. The organism may not use every step.
Class: Pathway map

Fatty acid biosynthesis, elongation (module M00083, complete in this genome)
(1) Acetyl-[acyl-carrier protein] + Malonyl-[acyl-carrier protein] <=> Acetoacetyl-[acp]. Acetyl-[acyl-carrier protein] + Malonyl-[acyl-carrier protein] <=> Acetoacetyl-[acp] + CO2 + Acyl-carrier protein (R04355, EC 2.3.1.179). Catalysed by 3-oxoacyl-[acyl-carrier-protein] synthase II: fabF (MB380_00290).
(2) Acetoacetyl-[acp] <=> (3R)-3-Hydroxybutanoyl-[acyl-carrier protein]. (3R)-3-Hydroxybutanoyl-[acyl-carrier protein] + NADP+ <=> Acetoacetyl-[acp] + NADPH + H+ (R04533, EC 1.1.1.100). Catalysed by 3-oxoacyl-[acyl-carrier protein] reductase: fabG (MB380_11490).
(3) (3R)-3-Hydroxybutanoyl-[acyl-carrier protein] <=> But-2-enoyl-[acyl-carrier protein]. (3R)-3-Hydroxybutanoyl-[acyl-carrier protein] <=> But-2-enoyl-[acyl-carrier protein] + H2O (R04428, EC 4.2.1.59). Catalysed by UDP-3-O-[3-hydroxymyristoyl] N-acetylglucosamine deacetylase / 3-hydroxyacyl-[acyl-carrier-protein] dehydratase: MB380_04835.
(4) But-2-enoyl-[acyl-carrier protein] <=> Butyryl-[acp]. Butyryl-[acp] + NAD+ <=> But-2-enoyl-[acyl-carrier protein] + NADH + H+ (R04429, EC 1.3.1.9). Catalysed by enoyl-[acyl-carrier protein] reductase I: MB380_19595. Alternatively: Butyryl-[acp] + NADP+ <=> But-2-enoyl-[acyl-carrier protein] + NADPH + H+ (R04430, EC 1.3.1.10). Catalysed by enoyl-[acyl-carrier protein] reductase I: MB380_19595.
(5) Butyryl-[acp] + Malonyl-[acyl-carrier protein] <=> 3-Oxohexanoyl-[acp]. Butyryl-[acp] + Malonyl-[acyl-carrier protein] <=> 3-Oxohexanoyl-[acp] + CO2 + Acyl-carrier protein (R04952, EC 2.3.1.179). Catalysed by 3-oxoacyl-[acyl-carrier-protein] synthase II: fabF.
(6) 3-Oxohexanoyl-[acp] <=> (3R)-3-Hydroxyhexanoyl-[acyl-carrier protein]. (3R)-3-Hydroxyhexanoyl-[acyl-carrier protein] + NADP+ <=> 3-Oxohexanoyl-[acp] + NADPH + H+ (R04953, EC 1.1.1.100). Catalysed by 3-oxoacyl-[acyl-carrier protein] reductase: fabG.
(7) (3R)-3-Hydroxyhexanoyl-[acyl-carrier protein] <=> trans-Hex-2-enoyl-[acp]. (3R)-3-Hydroxyhexanoyl-[acyl-carrier protein] <=> trans-Hex-2-enoyl-[acp] + H2O (R04954, EC 4.2.1.59). Catalysed by UDP-3-O-[3-hydroxymyristoyl] N-acetylglucosamine deacetylase / 3-hydroxyacyl-[acyl-carrier-protein] dehydratase: MB380_04835.
(8) trans-Hex-2-enoyl-[acp] <=> Hexanoyl-[acp]. Hexanoyl-[acp] + NAD+ <=> trans-Hex-2-enoyl-[acp] + NADH + H+ (R04955, EC 1.3.1.9). Catalysed by enoyl-[acyl-carrier protein] reductase I: MB380_19595. Alternatively: Hexanoyl-[acp] + NADP+ <=> trans-Hex-2-enoyl-[acp] + NADPH + H+ (R04956, EC 1.3.1.10). Catalysed by enoyl-[acyl-carrier protein] reductase I: MB380_19595.
(9) Hexanoyl-[acp] + Malonyl-[acyl-carrier protein] <=> 3-Oxooctanoyl-[acp]. Hexanoyl-[acp] + Malonyl-[acyl-carrier protein] <=> 3-Oxooctanoyl-[acp] + CO2 + Acyl-carrier protein (R04957, EC 2.3.1.179). Catalysed by 3-oxoacyl-[acyl-carrier-protein] synthase II: fabF.
(10) 3-Oxooctanoyl-[acp] <=> (3R)-3-Hydroxyoctanoyl-[acyl-carrier protein]. (3R)-3-Hydroxyoctanoyl-[acyl-carrier protein] + NADP+ <=> 3-Oxooctanoyl-[acp] + NADPH + H+ (R04536, EC 1.1.1.100). Catalysed by 3-oxoacyl-[acyl-carrier protein] reductase: fabG.
(11) (3R)-3-Hydroxyoctanoyl-[acyl-carrier protein] <=> trans-Oct-2-enoyl-[acp]. (3R)-3-Hydroxyoctanoyl-[acyl-carrier protein] <=> trans-Oct-2-enoyl-[acp] + H2O (R04537, EC 4.2.1.59). Catalysed by UDP-3-O-[3-hydroxymyristoyl] N-acetylglucosamine deacetylase / 3-hydroxyacyl-[acyl-carrier-protein] dehydratase: MB380_04835.
(12) trans-Oct-2-enoyl-[acp] <=> Octanoyl-[acp]. Octanoyl-[acp] + NAD+ <=> trans-Oct-2-enoyl-[acp] + NADH + H+ (R04958, EC 1.3.1.9). Catalysed by enoyl-[acyl-carrier protein] reductase I: MB380_19595. Alternatively: Octanoyl-[acp] + NADP+ <=> trans-Oct-2-enoyl-[acp] + NADPH + H+ (R04959, EC 1.3.1.10). Catalysed by enoyl-[acyl-carrier protein] reductase I: MB380_19595.
(13) Octanoyl-[acp] + Malonyl-[acyl-carrier protein] <=> 3-Oxodecanoyl-[acp]. Octanoyl-[acp] + Malonyl-[acyl-carrier protein] <=> 3-Oxodecanoyl-[acp] + CO2 + Acyl-carrier protein (R04960, EC 2.3.1.179). Catalysed by 3-oxoacyl-[acyl-carrier-protein] synthase II: fabF.
(14) 3-Oxodecanoyl-[acp] <=> (3R)-3-Hydroxydecanoyl-[acyl-carrier protein]. (3R)-3-Hydroxydecanoyl-[acyl-carrier protein] + NADP+ <=> 3-Oxodecanoyl-[acp] + NADPH (R04534, EC 1.1.1.100). Catalysed by 3-oxoacyl-[acyl-carrier protein] reductase: fabG.
(15) (3R)-3-Hydroxydecanoyl-[acyl-carrier protein] <=> trans-Dec-2-enoyl-[acp]. (3R)-3-Hydroxydecanoyl-[acyl-carrier protein] <=> trans-Dec-2-enoyl-[acp] + H2O (R04535, EC 4.2.1.59). Catalysed by UDP-3-O-[3-hydroxymyristoyl] N-acetylglucosamine deacetylase / 3-hydroxyacyl-[acyl-carrier-protein] dehydratase: MB380_04835.
(16) trans-Dec-2-enoyl-[acp] <=> Decanoyl-[acp]. Decanoyl-[acp] + NAD+ <=> trans-Dec-2-enoyl-[acp] + NADH + H+ (R04961, EC 1.3.1.9). Catalysed by enoyl-[acyl-carrier protein] reductase I: MB380_19595. Alternatively: Decanoyl-[acp] + NADP+ <=> trans-Dec-2-enoyl-[acp] + NADPH + H+ (R04962, EC 1.3.1.10). Catalysed by enoyl-[acyl-carrier protein] reductase I: MB380_19595.
(17) Decanoyl-[acp] + Malonyl-[acyl-carrier protein] <=> 3-Oxododecanoyl-[acp]. Decanoyl-[acp] + Malonyl-[acyl-carrier protein] <=> 3-Oxododecanoyl-[acp] + CO2 + Acyl-carrier protein (R04963, EC 2.3.1.179). Catalysed by 3-oxoacyl-[acyl-carrier-protein] synthase II: fabF.
(18) 3-Oxododecanoyl-[acp] <=> (3R)-3-Hydroxydodecanoyl-[acyl-carrier protein]. (3R)-3-Hydroxydodecanoyl-[acyl-carrier protein] + NADP+ <=> 3-Oxododecanoyl-[acp] + NADPH + H+ (R04964, EC 1.1.1.100). Catalysed by 3-oxoacyl-[acyl-carrier protein] reductase: fabG.
(19) (3R)-3-Hydroxydodecanoyl-[acyl-carrier protein] <=> trans-Dodec-2-enoyl-[acp]. (3R)-3-Hydroxydodecanoyl-[acyl-carrier protein] <=> trans-Dodec-2-enoyl-[acp] + H2O (R04965, EC 4.2.1.59). Catalysed by UDP-3-O-[3-hydroxymyristoyl] N-acetylglucosamine deacetylase / 3-hydroxyacyl-[acyl-carrier-protein] dehydratase: MB380_04835.
(20) trans-Dodec-2-enoyl-[acp] <=> Dodecanoyl-[acyl-carrier protein]. Dodecanoyl-[acyl-carrier protein] + NAD+ <=> trans-Dodec-2-enoyl-[acp] + NADH + H+ (R04724, EC 1.3.1.9). Catalysed by enoyl-[acyl-carrier protein] reductase I: MB380_19595. Alternatively: Dodecanoyl-[acyl-carrier protein] + NADP+ <=> trans-Dodec-2-enoyl-[acp] + NADPH + H+ (R04725, EC 1.3.1.10). Catalysed by enoyl-[acyl-carrier protein] reductase I: MB380_19595.
(21) Dodecanoyl-[acyl-carrier protein] + Malonyl-[acyl-carrier protein] <=> 3-Oxotetradecanoyl-[acp]. Dodecanoyl-[acyl-carrier protein] + Malonyl-[acyl-carrier protein] <=> 3-Oxotetradecanoyl-[acp] + CO2 + Acyl-carrier protein (R04726, EC 2.3.1.179). Catalysed by 3-oxoacyl-[acyl-carrier-protein] synthase II: fabF.
(22) 3-Oxotetradecanoyl-[acp] <=> (3R)-3-Hydroxytetradecanoyl-[acyl-carrier protein]. (3R)-3-Hydroxytetradecanoyl-[acyl-carrier protein] + NADP+ <=> 3-Oxotetradecanoyl-[acp] + NADPH + H+ (R04566, EC 1.1.1.100). Catalysed by 3-oxoacyl-[acyl-carrier protein] reductase: fabG.
(23) (3R)-3-Hydroxytetradecanoyl-[acyl-carrier protein] <=> trans-Tetradec-2-enoyl-[acp]. (3R)-3-Hydroxytetradecanoyl-[acyl-carrier protein] <=> trans-Tetradec-2-enoyl-[acp] + H2O (R04568, EC 4.2.1.59). Catalysed by UDP-3-O-[3-hydroxymyristoyl] N-acetylglucosamine deacetylase / 3-hydroxyacyl-[acyl-carrier-protein] dehydratase: MB380_04835.
(24) trans-Tetradec-2-enoyl-[acp] <=> Tetradecanoyl-[acp]. Tetradecanoyl-[acp] + NAD+ <=> trans-Tetradec-2-enoyl-[acp] + NADH + H+ (R04966, EC 1.3.1.9). Catalysed by enoyl-[acyl-carrier protein] reductase I: MB380_19595. Alternatively: Tetradecanoyl-[acp] + NADP+ <=> trans-Tetradec-2-enoyl-[acp] + NADPH + H+ (R04967, EC 1.3.1.10). Catalysed by enoyl-[acyl-carrier protein] reductase I: MB380_19595.
(25) Tetradecanoyl-[acp] + Malonyl-[acyl-carrier protein] <=> 3-Oxohexadecanoyl-[acp]. Tetradecanoyl-[acp] + Malonyl-[acyl-carrier protein] <=> 3-Oxohexadecanoyl-[acp] + CO2 + Acyl-carrier protein (R04968, EC 2.3.1.179). Catalysed by 3-oxoacyl-[acyl-carrier-protein] synthase II: fabF.
(26) 3-Oxohexadecanoyl-[acp] <=> (3R)-3-Hydroxypalmitoyl-[acyl-carrier protein]. (3R)-3-Hydroxypalmitoyl-[acyl-carrier protein] + NADP+ <=> 3-Oxohexadecanoyl-[acp] + NADPH + H+ (R04543, EC 1.1.1.100). Catalysed by 3-oxoacyl-[acyl-carrier protein] reductase: fabG.
(27) (3R)-3-Hydroxypalmitoyl-[acyl-carrier protein] <=> trans-Hexadec-2-enoyl-[acp]. (3R)-3-Hydroxypalmitoyl-[acyl-carrier protein] <=> trans-Hexadec-2-enoyl-[acp] + H2O (R04544, EC 4.2.1.59). Catalysed by UDP-3-O-[3-hydroxymyristoyl] N-acetylglucosamine deacetylase / 3-hydroxyacyl-[acyl-carrier-protein] dehydratase: MB380_04835.
(28) trans-Hexadec-2-enoyl-[acp] <=> Hexadecanoyl-[acp]. Hexadecanoyl-[acp] + NAD+ <=> trans-Hexadec-2-enoyl-[acp] + NADH + H+ (R04969, EC 1.3.1.9). Catalysed by enoyl-[acyl-carrier protein] reductase I: MB380_19595. Alternatively: Hexadecanoyl-[acp] + NADP+ <=> trans-Hexadec-2-enoyl-[acp] + NADPH + H+ (R04970, EC 1.3.1.10). Catalysed by enoyl-[acyl-carrier protein] reductase I: MB380_19595.

beta-Oxidation (module M00087, complete in this genome)
(1) Palmitoyl-CoA <=> trans-Hexadec-2-enoyl-CoA. Palmitoyl-CoA + FAD <=> trans-Hexadec-2-enoyl-CoA + FADH2 (R01279, EC 1.3.3.6, 1.3.8.7). Catalysed by acyl-CoA oxidase: MB380_12645; acyl-CoA dehydrogenase: MB380_00990.
(2) trans-Hexadec-2-enoyl-CoA <=> (S)-3-Hydroxyhexadecanoyl-CoA. (S)-3-Hydroxyhexadecanoyl-CoA <=> trans-Hexadec-2-enoyl-CoA + H2O (R04738, EC 4.2.1.17). Catalysed by 3-hydroxyacyl-CoA dehydrogenase / enoyl-CoA hydratase / 3-hydroxybutyryl-CoA epimerase: MB380_05840.
(3) (S)-3-Hydroxyhexadecanoyl-CoA <=> 3-Oxopalmitoyl-CoA. (S)-3-Hydroxyhexadecanoyl-CoA + NAD+ <=> 3-Oxopalmitoyl-CoA + NADH + H+ (R04737, EC 1.1.1.35). Catalysed by 3-hydroxyacyl-CoA dehydrogenase / enoyl-CoA hydratase / 3-hydroxybutyryl-CoA epimerase: MB380_05840; 3-hydroxyacyl-CoA dehydrogenase: MB380_17960.
(4) 3-Oxopalmitoyl-CoA <=> Tetradecanoyl-CoA + Acetyl-CoA. Tetradecanoyl-CoA + Acetyl-CoA <=> CoA + 3-Oxopalmitoyl-CoA (R03991, EC 2.3.1.16). Catalysed by acetyl-CoA acyltransferase: MB380_17965.
(5) Tetradecanoyl-CoA <=> trans-Tetradec-2-enoyl-CoA. Tetradecanoyl-CoA + FAD <=> trans-Tetradec-2-enoyl-CoA + FADH2 (R03990, EC 1.3.3.6, 1.3.8.7). Catalysed by acyl-CoA oxidase: MB380_12645; acyl-CoA dehydrogenase: MB380_00990.
(6) trans-Tetradec-2-enoyl-CoA <=> (S)-3-Hydroxytetradecanoyl-CoA. (S)-3-Hydroxytetradecanoyl-CoA <=> trans-Tetradec-2-enoyl-CoA + H2O (R04740, EC 4.2.1.17). Catalysed by 3-hydroxyacyl-CoA dehydrogenase / enoyl-CoA hydratase / 3-hydroxybutyryl-CoA epimerase: MB380_05840.
(7) (S)-3-Hydroxytetradecanoyl-CoA <=> 3-Oxotetradecanoyl-CoA. (S)-3-Hydroxytetradecanoyl-CoA + NAD+ <=> 3-Oxotetradecanoyl-CoA + NADH (R04739, EC 1.1.1.35). Catalysed by 3-hydroxyacyl-CoA dehydrogenase / enoyl-CoA hydratase / 3-hydroxybutyryl-CoA epimerase: MB380_05840; 3-hydroxyacyl-CoA dehydrogenase: MB380_17960.
(8) 3-Oxotetradecanoyl-CoA <=> Lauroyl-CoA + Acetyl-CoA. Lauroyl-CoA + Acetyl-CoA <=> CoA + 3-Oxotetradecanoyl-CoA (R03858, EC 2.3.1.16). Catalysed by acetyl-CoA acyltransferase: MB380_17965.
(9) Lauroyl-CoA <=> 2-trans-Dodecenoyl-CoA. Lauroyl-CoA + FAD <=> 2-trans-Dodecenoyl-CoA + FADH2 (R03857, EC 1.3.3.6, 1.3.8.7). Catalysed by acyl-CoA oxidase: MB380_12645; acyl-CoA dehydrogenase: MB380_00990.
(10) 2-trans-Dodecenoyl-CoA <=> (S)-3-Hydroxydodecanoyl-CoA. (S)-3-Hydroxydodecanoyl-CoA <=> 2-trans-Dodecenoyl-CoA + H2O (R04170, EC 4.2.1.17). Catalysed by 3-hydroxyacyl-CoA dehydrogenase / enoyl-CoA hydratase / 3-hydroxybutyryl-CoA epimerase: MB380_05840.
(11) (S)-3-Hydroxydodecanoyl-CoA <=> 3-Oxododecanoyl-CoA. (S)-3-Hydroxydodecanoyl-CoA + NAD+ <=> 3-Oxododecanoyl-CoA + NADH + H+ (R04741, EC 1.1.1.35). Catalysed by 3-hydroxyacyl-CoA dehydrogenase / enoyl-CoA hydratase / 3-hydroxybutyryl-CoA epimerase: MB380_05840; 3-hydroxyacyl-CoA dehydrogenase: MB380_17960.
(12) 3-Oxododecanoyl-CoA <=> Decanoyl-CoA + Acetyl-CoA. Decanoyl-CoA + Acetyl-CoA <=> CoA + 3-Oxododecanoyl-CoA (R04742, EC 2.3.1.16). Catalysed by acetyl-CoA acyltransferase: MB380_17965.
(13) Decanoyl-CoA <=> trans-Dec-2-enoyl-CoA. Decanoyl-CoA + FAD <=> trans-Dec-2-enoyl-CoA + FADH2 (R04754, EC 1.3.3.6, 1.3.8.7). Catalysed by acyl-CoA oxidase: MB380_12645; acyl-CoA dehydrogenase: MB380_00990.
(14) trans-Dec-2-enoyl-CoA <=> (S)-Hydroxydecanoyl-CoA. (S)-Hydroxydecanoyl-CoA <=> trans-Dec-2-enoyl-CoA + H2O (R04744, EC 4.2.1.17). Catalysed by 3-hydroxyacyl-CoA dehydrogenase / enoyl-CoA hydratase / 3-hydroxybutyryl-CoA epimerase: MB380_05840.
(15) (S)-Hydroxydecanoyl-CoA <=> 3-Oxodecanoyl-CoA. (S)-Hydroxydecanoyl-CoA + NAD+ <=> 3-Oxodecanoyl-CoA + NADH + H+ (R04743, EC 1.1.1.35). Catalysed by 3-hydroxyacyl-CoA dehydrogenase: MB380_17960.
(16) 3-Oxodecanoyl-CoA <=> Octanoyl-CoA + Acetyl-CoA. Octanoyl-CoA + Acetyl-CoA <=> CoA + 3-Oxodecanoyl-CoA (R03778, EC 2.3.1.16). Catalysed by acetyl-CoA acyltransferase: MB380_17965.
(17) Octanoyl-CoA <=> trans-Oct-2-enoyl-CoA. Octanoyl-CoA + FAD <=> trans-Oct-2-enoyl-CoA + FADH2 (R03777, EC 1.3.3.6, 1.3.8.7). Catalysed by acyl-CoA oxidase: MB380_12645; acyl-CoA dehydrogenase: MB380_00990.
(18) trans-Oct-2-enoyl-CoA <=> (S)-3-Hydroxyoctanoyl-CoA. (S)-3-Hydroxyoctanoyl-CoA <=> trans-Oct-2-enoyl-CoA + H2O (R04746, EC 4.2.1.17). Catalysed by 3-hydroxyacyl-CoA dehydrogenase / enoyl-CoA hydratase / 3-hydroxybutyryl-CoA epimerase: MB380_05840.
(19) (S)-3-Hydroxyoctanoyl-CoA <=> 3-Oxooctanoyl-CoA. (S)-3-Hydroxyoctanoyl-CoA + NAD+ <=> 3-Oxooctanoyl-CoA + NADH + H+ (R04745, EC 1.1.1.35). Catalysed by 3-hydroxyacyl-CoA dehydrogenase / enoyl-CoA hydratase / 3-hydroxybutyryl-CoA epimerase: MB380_05840; 3-hydroxyacyl-CoA dehydrogenase: MB380_17960.
(20) 3-Oxooctanoyl-CoA <=> Hexanoyl-CoA + Acetyl-CoA. Hexanoyl-CoA + Acetyl-CoA <=> CoA + 3-Oxooctanoyl-CoA (R04747, EC 2.3.1.16). Catalysed by acetyl-CoA acyltransferase: MB380_17965.
(21) Hexanoyl-CoA <=> trans-Hex-2-enoyl-CoA. Hexanoyl-CoA + FAD <=> trans-Hex-2-enoyl-CoA + FADH2 (R04751, EC 1.3.3.6, 1.3.8.7). Catalysed by acyl-CoA oxidase: MB380_12645; acyl-CoA dehydrogenase: MB380_00990.
(22) trans-Hex-2-enoyl-CoA <=> (S)-Hydroxyhexanoyl-CoA. (S)-Hydroxyhexanoyl-CoA <=> trans-Hex-2-enoyl-CoA + H2O (R04749, EC 4.2.1.17). Catalysed by 3-hydroxyacyl-CoA dehydrogenase / enoyl-CoA hydratase / 3-hydroxybutyryl-CoA epimerase: MB380_05840.
(23) (S)-Hydroxyhexanoyl-CoA <=> 3-Oxohexanoyl-CoA. (S)-Hydroxyhexanoyl-CoA + NAD+ <=> 3-Oxohexanoyl-CoA + NADH + H+ (R04748, EC 1.1.1.35). Catalysed by 3-hydroxyacyl-CoA dehydrogenase / enoyl-CoA hydratase / 3-hydroxybutyryl-CoA epimerase: MB380_05840; 3-hydroxyacyl-CoA dehydrogenase: MB380_17960.
(24) 3-Oxohexanoyl-CoA <=> Butanoyl-CoA + Acetyl-CoA. Acetyl-CoA + Butanoyl-CoA <=> CoA + 3-Oxohexanoyl-CoA (R01177, EC 2.3.1.16, 2.3.1.9). Catalysed by acetyl-CoA C-acetyltransferase: MB380_11075, MB380_17910; acetyl-CoA acyltransferase: MB380_17965.
(25) Butanoyl-CoA <=> Crotonoyl-CoA. Butanoyl-CoA + FAD <=> FADH2 + Crotonoyl-CoA (R01175, EC 1.3.3.6, 1.3.8.7). Catalysed by acyl-CoA oxidase: MB380_12645; acyl-CoA dehydrogenase: MB380_00990.
(26) Crotonoyl-CoA <=> (S)-3-Hydroxybutanoyl-CoA. (S)-3-Hydroxybutanoyl-CoA <=> Crotonoyl-CoA + H2O (R03026, EC 4.2.1.17). Catalysed by 3-hydroxyacyl-CoA dehydrogenase / enoyl-CoA hydratase / 3-hydroxybutyryl-CoA epimerase: MB380_05840.
(27) (S)-3-Hydroxybutanoyl-CoA <=> Acetoacetyl-CoA. (S)-3-Hydroxybutanoyl-CoA + NAD+ <=> Acetoacetyl-CoA + NADH + H+ (R01975, EC 1.1.1.35). Catalysed by 3-hydroxyacyl-CoA dehydrogenase / enoyl-CoA hydratase / 3-hydroxybutyryl-CoA epimerase: MB380_05840; 3-hydroxyacyl-CoA dehydrogenase: MB380_17960.
(28) Acetoacetyl-CoA <=> Acetyl-CoA. 2 Acetyl-CoA <=> CoA + Acetoacetyl-CoA (R00238, EC 2.3.1.16, 2.3.1.9). Catalysed by acetyl-CoA C-acetyltransferase: MB380_11075, MB380_17910; acetyl-CoA acyltransferase: MB380_17965.

Citrate cycle (TCA cycle, Krebs cycle) (module M00009, complete in this genome)
(1) Acetyl-CoA + Oxaloacetate <=> Citrate. Citrate + CoA <=> Acetyl-CoA + H2O + Oxaloacetate (R00351, EC 2.3.3.1). Catalysed by citrate synthase: MB380_04105.
(2) Citrate <=> Isocitrate. Citrate <=> cis-Aconitate + H2O (R01325, EC 4.2.1.3). Catalysed by aconitate hydratase A / 2-methylisocitrate dehydratase: MB380_10765. Then: Isocitrate <=> cis-Aconitate + H2O (R01900, EC 4.2.1.3). Catalysed by aconitate hydratase A / 2-methylisocitrate dehydratase: MB380_10765. Alternatively: Citrate <=> Isocitrate (R01324, EC 4.2.1.3). Catalysed by aconitate hydratase A / 2-methylisocitrate dehydratase: MB380_10765.
(3) Isocitrate <=> 2-Oxoglutarate. Isocitrate + NADP+ <=> Oxalosuccinate + NADPH + H+ (R01899, EC 1.1.1.42). Catalysed by isocitrate dehydrogenase: MB380_20310, MB380_21520. Then: Oxalosuccinate <=> 2-Oxoglutarate + CO2 (R00268, EC 1.1.1.42). Catalysed by isocitrate dehydrogenase: MB380_20310, MB380_21520. Alternatively: Isocitrate + NADP+ <=> 2-Oxoglutarate + CO2 + NADPH + H+ (R00267, EC 1.1.1.42). Catalysed by isocitrate dehydrogenase: MB380_20310, MB380_21520.
(4) 2-Oxoglutarate + Enzyme N6-(lipoyl)lysine => [Dihydrolipoyllysine-residue succinyltransferase] S-succinyldihydrolipoyllysine. 2-Oxoglutarate + Thiamin diphosphate <=> 3-Carboxy-1-hydroxypropyl-ThPP + CO2 (R00621, EC 1.2.4.2). Catalysed by 2-oxoglutarate dehydrogenase E1 component: MB380_16755. Then: 3-Carboxy-1-hydroxypropyl-ThPP + Enzyme N6-(lipoyl)lysine <=> [Dihydrolipoyllysine-residue succinyltransferase] S-succinyldihydrolipoyllysine + Thiamin diphosphate (R03316, EC 1.2.4.2). Catalysed by 2-oxoglutarate dehydrogenase E1 component: MB380_16755. Alternatively: 2-Oxoglutarate + Enzyme N6-(lipoyl)lysine <=> [Dihydrolipoyllysine-residue succinyltransferase] S-succinyldihydrolipoyllysine + CO2 (R01700, EC 1.2.4.2). Catalysed by 2-oxoglutarate dehydrogenase E1 component: MB380_16755.
(5) [Dihydrolipoyllysine-residue succinyltransferase] S-succinyldihydrolipoyllysine => Succinyl-CoA + Enzyme N6-(dihydrolipoyl)lysine. Succinyl-CoA + Enzyme N6-(dihydrolipoyl)lysine <=> CoA + [Dihydrolipoyllysine-residue succinyltransferase] S-succinyldihydrolipoyllysine (R02570, EC 2.3.1.61). Catalysed by 2-oxoglutarate dehydrogenase E2 component (dihydrolipoamide succinyltransferase): MB380_10870, odhB (MB380_16750).
(6) Enzyme N6-(dihydrolipoyl)lysine <=> Enzyme N6-(lipoyl)lysine. Enzyme N6-(dihydrolipoyl)lysine + NAD+ <=> Enzyme N6-(lipoyl)lysine + NADH + H+ (R07618, EC 1.8.1.4). Catalysed by dihydrolipoyl dehydrogenase: lpdA (MB380_00575), lpdA (MB380_05195).
* Alternative to steps 4-5: 2-Oxoglutarate <=> Succinyl-CoA. 2 Reduced ferredoxin + Succinyl-CoA + CO2 + 2 H+ <=> 2 Oxidized ferredoxin + 2-Oxoglutarate + CoA (R01197, EC 1.2.7.11, 1.2.7.3). Catalysed by 2-oxoglutarate/2-oxoacid ferredoxin oxidoreductase subunit alpha: MB380_17500; 2-oxoglutarate/2-oxoacid ferredoxin oxidoreductase subunit beta: MB380_17505.
(7) Succinyl-CoA <=> Succinate. ATP + Succinate + CoA <=> ADP + Orthophosphate + Succinyl-CoA (R00405, EC 6.2.1.5). Catalysed by succinyl-CoA synthetase alpha subunit: sucD (MB380_02070); succinyl-CoA synthetase beta subunit: sucC (MB380_09385).
(8) Succinate <=> Fumarate. Quinone + Succinate <=> Hydroquinone + Fumarate (R02164, EC 1.3.5.1). Catalysed by succinate dehydrogenase flavoprotein subunit: MB380_00715; succinate dehydrogenase iron-sulfur subunit: MB380_00710; succinate dehydrogenase cytochrome b subunit: MB380_00720.
(9) Fumarate <=> (S)-Malate. (S)-Malate <=> Fumarate + H2O (R01082, EC 4.2.1.2). Catalysed by fumarate hydratase, class II: fumC (MB380_09455).
(10) (S)-Malate <=> Oxaloacetate. (S)-Malate + NAD+ <=> Oxaloacetate + NADH + H+ (R00342, EC 1.1.1.37). Catalysed by malate dehydrogenase: MB380_08045. Alternatively: (S)-Malate + Quinone <=> Oxaloacetate + Hydroquinone (R00361, EC 1.1.5.4). Catalysed by malate dehydrogenase (quinone): MB380_05770.

Tetrahydrofolate biosynthesis, GTP => THF (module M00126, complete in this genome)
(1) GTP <=> Formamidopyrimidine nucleoside triphosphate. GTP + H2O <=> Formamidopyrimidine nucleoside triphosphate (R00428, EC 3.5.4.16). Catalysed by GTP cyclohydrolase IA: folE (MB380_05750).
(2) Formamidopyrimidine nucleoside triphosphate <=> 2,5-Diaminopyrimidine nucleoside triphosphate. Formamidopyrimidine nucleoside triphosphate + H2O <=> 2,5-Diaminopyrimidine nucleoside triphosphate + Formate (R05046, EC 3.5.4.16). Catalysed by GTP cyclohydrolase IA: folE.
(3) 2,5-Diaminopyrimidine nucleoside triphosphate <=> 2,5-Diamino-6-(5'-triphosphoryl-3',4'-trihydroxy-2'-oxopentyl)-amino-4-oxopyrimidine (R05048, EC 3.5.4.16). Catalysed by GTP cyclohydrolase IA: folE.
(4) 2,5-Diamino-6-(5'-triphosphoryl-3',4'-trihydroxy-2'-oxopentyl)-amino-4-oxopyrimidine <=> 7,8-Dihydroneopterin 3'-triphosphate. 7,8-Dihydroneopterin 3'-triphosphate + H2O <=> 2,5-Diamino-6-(5'-triphosphoryl-3',4'-trihydroxy-2'-oxopentyl)-amino-4-oxopyrimidine (R04639, EC 3.5.4.16). Catalysed by GTP cyclohydrolase IA: folE.
(5) 7,8-Dihydroneopterin 3'-triphosphate <=> Dihydroneopterin phosphate. Reaction R04638. No gene is listed for this step.
(6) Dihydroneopterin phosphate <=> 7,8-Dihydroneopterin. Reaction R04621. No gene is listed for this step.
* Alternative to steps 5-6: 7,8-Dihydroneopterin 3'-triphosphate <=> 7,8-Dihydroneopterin. 7,8-Dihydroneopterin 3'-triphosphate + 3 H2O <=> 7,8-Dihydroneopterin + 3 Orthophosphate (R04620, EC 3.1.3.1). Catalysed by alkaline phosphatase: MB380_19140; alkaline phosphatase D: MB380_04795.
(7) 7,8-Dihydroneopterin <=> 6-(Hydroxymethyl)-7,8-dihydropterin. 7,8-Dihydroneopterin <=> Glycolaldehyde + 6-(Hydroxymethyl)-7,8-dihydropterin (R03504, EC 4.1.2.25). Catalysed by 7,8-dihydroneopterin aldolase/epimerase/oxygenase: folB (MB380_07960).
(8) 6-(Hydroxymethyl)-7,8-dihydropterin <=> 6-Hydroxymethyl-7,8-dihydropterin diphosphate. ATP + 6-(Hydroxymethyl)-7,8-dihydropterin <=> AMP + 6-Hydroxymethyl-7,8-dihydropterin diphosphate (R03503, EC 2.7.6.3). Catalysed by 2-amino-4-hydroxy-6-hydroxymethyldihydropteridine diphosphokinase: folK (MB380_01755).
(9) From the product of step 7: 6-(Hydroxymethyl)-7,8-dihydropterin <=> Dihydropteroate. 6-(Hydroxymethyl)-7,8-dihydropterin + 4-Aminobenzoate <=> Dihydropteroate + H2O (R03066, EC 2.5.1.15). Catalysed by dihydropteroate synthase: folP (MB380_08840).
(10) From the product of step 8: 6-Hydroxymethyl-7,8-dihydropterin diphosphate <=> Dihydropteroate. 6-Hydroxymethyl-7,8-dihydropterin diphosphate + 4-Aminobenzoate <=> Diphosphate + Dihydropteroate (R03067, EC 2.5.1.15). Catalysed by dihydropteroate synthase: folP.
(11) Dihydropteroate <=> Dihydrofolate. ATP + Dihydropteroate + L-Glutamate <=> ADP + Orthophosphate + Dihydrofolate (R02237, EC 6.3.2.12, 6.3.2.17). Catalysed by dihydrofolate synthase / folylpolyglutamate synthase: MB380_11390.
(12) Dihydrofolate <=> Tetrahydrofolate. Tetrahydrofolate + NAD+ <=> Dihydrofolate + NADH + H+ (R00936, EC 1.5.1.3). Catalysed by dihydrofolate reductase: MB380_04895, MB380_17240. Alternatively: Tetrahydrofolate + NADP+ <=> Dihydrofolate + NADPH + H+ (R00939, EC 1.5.1.3). Catalysed by dihydrofolate reductase: MB380_04895, MB380_17240.

Valine/isoleucine biosynthesis, pyruvate => valine / 2-oxobutanoate => isoleucine (module M00019, complete in this genome)
(1) Pyruvate <=> (S)-2-Acetolactate. (S)-2-Acetolactate + CO2 <=> 2 Pyruvate (R00226, EC 2.2.1.6). Catalysed by acetolactate synthase I/II/III large subunit: ilvB (MB380_18795); acetolactate synthase I/III small subunit: ilvN (MB380_18800).
(2) (S)-2-Acetolactate <=> 3-Hydroxy-3-methyl-2-oxobutanoic acid (R05071, EC 1.1.1.86). Catalysed by ketol-acid reductoisomerase: ilvC (MB380_18805).
(3) 3-Hydroxy-3-methyl-2-oxobutanoic acid => (R)-2,3-Dihydroxy-3-methylbutanoate. (R)-2,3-Dihydroxy-3-methylbutanoate + NADP+ <=> 3-Hydroxy-3-methyl-2-oxobutanoic acid + NADPH + H+ (R04440, EC 1.1.1.86). Catalysed by ketol-acid reductoisomerase: ilvC.
* Alternative to steps 2-3: (S)-2-Acetolactate => (R)-2,3-Dihydroxy-3-methylbutanoate. (R)-2,3-Dihydroxy-3-methylbutanoate + NADP+ <=> (S)-2-Acetolactate + NADPH + H+ (R04439, EC 1.1.1.86). Catalysed by ketol-acid reductoisomerase: ilvC.
(4) (R)-2,3-Dihydroxy-3-methylbutanoate <=> 3-Methyl-2-oxobutanoic acid. (R)-2,3-Dihydroxy-3-methylbutanoate <=> 3-Methyl-2-oxobutanoic acid + H2O (R04441, EC 4.2.1.9). Catalysed by dihydroxy-acid dehydratase: ilvD (MB380_18790).
(5) 3-Methyl-2-oxobutanoic acid <=> L-Valine. L-Valine + 2-Oxoglutarate <=> 3-Methyl-2-oxobutanoic acid + L-Glutamate (R01214, EC 2.6.1.42). Catalysed by branched-chain amino acid aminotransferase: MB380_19575, MB380_20325.
(6) New starting compound: 2-Oxobutanoate <=> (S)-2-Aceto-2-hydroxybutanoate. Pyruvate + 2-Oxobutanoate <=> (S)-2-Aceto-2-hydroxybutanoate + CO2 (R08648, EC 2.2.1.6). Catalysed by acetolactate synthase I/II/III large subunit: ilvB; acetolactate synthase I/III small subunit: ilvN.
(7) (S)-2-Aceto-2-hydroxybutanoate <=> (R)-3-Hydroxy-3-methyl-2-oxopentanoate (R05069, EC 1.1.1.86). Catalysed by ketol-acid reductoisomerase: ilvC.
(8) (R)-3-Hydroxy-3-methyl-2-oxopentanoate => (R)-2,3-Dihydroxy-3-methylpentanoate. (R)-2,3-Dihydroxy-3-methylpentanoate + NADP+ <=> (R)-3-Hydroxy-3-methyl-2-oxopentanoate + NADPH + H+ (R05068, EC 1.1.1.86). Catalysed by ketol-acid reductoisomerase: ilvC.
(9) (R)-2,3-Dihydroxy-3-methylpentanoate <=> (S)-3-Methyl-2-oxopentanoic acid. (R)-2,3-Dihydroxy-3-methylpentanoate <=> (S)-3-Methyl-2-oxopentanoic acid + H2O (R05070, EC 4.2.1.9). Catalysed by dihydroxy-acid dehydratase: ilvD.
(10) (S)-3-Methyl-2-oxopentanoic acid <=> L-Isoleucine. L-Isoleucine + 2-Oxoglutarate <=> (S)-3-Methyl-2-oxopentanoic acid + L-Glutamate (R02199, EC 2.6.1.42). Catalysed by branched-chain amino acid aminotransferase: MB380_19575, MB380_20325.

De novo purine biosynthesis, PRPP + glutamine => IMP (module M00048, complete in this genome)
(1) 5-Phospho-alpha-D-ribose 1-diphosphate + L-Glutamine <=> 5-Phosphoribosylamine. 5-Phosphoribosylamine + Diphosphate + L-Glutamate <=> L-Glutamine + 5-Phospho-alpha-D-ribose 1-diphosphate + H2O (R01072, EC 2.4.2.14). Catalysed by amidophosphoribosyltransferase: MB380_15540.
(2) 5-Phosphoribosylamine <=> 5'-Phosphoribosylglycinamide. ATP + 5-Phosphoribosylamine + Glycine <=> ADP + Orthophosphate + 5'-Phosphoribosylglycinamide (R04144, EC 6.3.4.13). Catalysed by phosphoribosylamine---glycine ligase: purD (MB380_17210).
(3) 5'-Phosphoribosylglycinamide <=> 5'-Phosphoribosyl-N-formylglycinamide. 10-Formyltetrahydrofolate + 5'-Phosphoribosylglycinamide <=> Tetrahydrofolate + 5'-Phosphoribosyl-N-formylglycinamide (R04325, EC 2.1.2.2). Catalysed by phosphoribosylglycinamide formyltransferase 1: purN (MB380_09040).
(4) 5'-Phosphoribosyl-N-formylglycinamide <=> 2-(Formamido)-N1-(5'-phosphoribosyl)acetamidine. ATP + 5'-Phosphoribosyl-N-formylglycinamide + L-Glutamine + H2O <=> ADP + Orthophosphate + 2-(Formamido)-N1-(5'-phosphoribosyl)acetamidine + L-Glutamate (R04463, EC 6.3.5.3). Catalysed by phosphoribosylformylglycinamidine synthase subunit PurS: purS (MB380_02130); phosphoribosylformylglycinamidine synthase subunit PurQ / glutaminase: purQ (MB380_21605); phosphoribosylformylglycinamidine synthase subunit PurL: purL (MB380_11515).
(5) 2-(Formamido)-N1-(5'-phosphoribosyl)acetamidine <=> Aminoimidazole ribotide. ATP + 2-(Formamido)-N1-(5'-phosphoribosyl)acetamidine <=> ADP + Orthophosphate + Aminoimidazole ribotide (R04208, EC 6.3.3.1). Catalysed by phosphoribosylformylglycinamidine cyclo-ligase: MB380_06340.
(6) Aminoimidazole ribotide <=> 5-Carboxyamino-1-(5-phospho-D-ribosyl)imidazole. ATP + Aminoimidazole ribotide + HCO3- <=> ADP + Orthophosphate + 5-Carboxyamino-1-(5-phospho-D-ribosyl)imidazole (R07404, EC 6.3.4.18). Catalysed by 5-(carboxyamino)imidazole ribonucleotide synthase: MB380_11560.
(7) 5-Carboxyamino-1-(5-phospho-D-ribosyl)imidazole <=> 1-(5-Phospho-D-ribosyl)-5-amino-4-imidazolecarboxylate (R07405, EC 5.4.99.18). Catalysed by 5-(carboxyamino)imidazole ribonucleotide mutase: purE (MB380_11565).
(8) 1-(5-Phospho-D-ribosyl)-5-amino-4-imidazolecarboxylate <=> 1-(5'-Phosphoribosyl)-5-amino-4-(N-succinocarboxamide)-imidazole. ATP + 1-(5-Phospho-D-ribosyl)-5-amino-4-imidazolecarboxylate + L-Aspartate <=> ADP + Orthophosphate + 1-(5'-Phosphoribosyl)-5-amino-4-(N-succinocarboxamide)-imidazole (R04591, EC 6.3.2.6). Catalysed by phosphoribosylaminoimidazole-succinocarboxamide synthase: MB380_09960.
(9) 1-(5'-Phosphoribosyl)-5-amino-4-(N-succinocarboxamide)-imidazole <=> 1-(5'-Phosphoribosyl)-5-amino-4-imidazolecarboxamide. 1-(5'-Phosphoribosyl)-5-amino-4-(N-succinocarboxamide)-imidazole <=> Fumarate + 1-(5'-Phosphoribosyl)-5-amino-4-imidazolecarboxamide (R04559, EC 4.3.2.2). Catalysed by adenylosuccinate lyase: purB (MB380_00525).
(10) 1-(5'-Phosphoribosyl)-5-amino-4-imidazolecarboxamide <=> 1-(5'-Phosphoribosyl)-5-formamido-4-imidazolecarboxamide. 10-Formyltetrahydrofolate + 1-(5'-Phosphoribosyl)-5-amino-4-imidazolecarboxamide <=> Tetrahydrofolate + 1-(5'-Phosphoribosyl)-5-formamido-4-imidazolecarboxamide (R04560, EC 2.1.2.3). Catalysed by phosphoribosylaminoimidazolecarboxamide formyltransferase / IMP cyclohydrolase: purH (MB380_18230).
(11) 1-(5'-Phosphoribosyl)-5-formamido-4-imidazolecarboxamide <=> IMP. IMP + H2O <=> 1-(5'-Phosphoribosyl)-5-formamido-4-imidazolecarboxamide (R01127, EC 3.5.4.10). Catalysed by phosphoribosylaminoimidazolecarboxamide formyltransferase / IMP cyclohydrolase: purH.

Heme biosynthesis, plants and bacteria, glutamate => heme (module M00121, complete in this genome)
(1) L-Glutamate <=> L-Glutamyl-tRNA(Glu). tRNA(Glu) + L-Glutamate + ATP <=> L-Glutamyl-tRNA(Glu) + Diphosphate + AMP (R05578, EC 6.1.1.17). Catalysed by glutamyl-tRNA synthetase: gltX (MB380_20045).
